A KEGG organism pathway
Organism: Cupriavidus sp. USMAA2-4 (Prokaryotes > Bacteria > Betaproteobacteria > Cupriavidus)
Projected from a reference pathway through KEGG orthologs, so not all of it need apply to this organism.

[Reaction sequence 1]
1) L-Tyrosine <=> 3-(4-Hydroxyphenyl)pyruvate. L-Tyrosine + 2-Oxoglutarate <=> 3-(4-Hydroxyphenyl)pyruvate + L-Glutamate (R00734, EC 2.6.1.1, 2.6.1.57, 2.6.1.9). Catalysed by aspartate aminotransferase: BKK79_01500, BKK79_07240; histidinol-phosphate aminotransferase: BKK79_05800, BKK79_12695; aromatic-amino-acid transaminase: BKK79_04235, BKK79_29535.
2) 3-(4-Hydroxyphenyl)pyruvate => Homogentisate. 3-(4-Hydroxyphenyl)pyruvate + Oxygen <=> Homogentisate + CO2 (R02521, EC 1.13.11.27). Catalysed by 4-hydroxyphenylpyruvate dioxygenase: BKK79_28460, BKK79_29545.
3) Homogentisate => 4-Maleylacetoacetate. Homogentisate + Oxygen <=> 4-Maleylacetoacetate (R02519, EC 1.13.11.5). Catalysed by homogentisate 1,2-dioxygenase: BKK79_33665.
4) 4-Maleylacetoacetate <=> 4-Fumarylacetoacetate (R03181, EC 5.2.1.2). Catalysed by maleylacetoacetate isomerase: BKK79_03675, BKK79_08730.
5) 4-Fumarylacetoacetate => Acetoacetate + Fumarate. Acetoacetate + Fumarate <=> 4-Fumarylacetoacetate + H2O (R01364, EC 3.7.1.2). Catalysed by fumarylacetoacetase: BKK79_29705, BKK79_33660; fumarylacetoacetate (FAA) hydrolase: BKK79_09840.

[Reaction sequence 2]
1) 3,4-Dihydroxyphenylacetate <=> 2-Hydroxy-5-carboxymethylmuconate semialdehyde. 3,4-Dihydroxyphenylacetate + Oxygen <=> 2-Hydroxy-5-carboxymethylmuconate semialdehyde (R03303, EC 1.13.11.15). Catalysed by 3,4-dihydroxyphenylacetate 2,3-dioxygenase: BKK79_34690.
2) 2-Hydroxy-5-carboxymethylmuconate semialdehyde <=> 5-Carboxymethyl-2-hydroxymuconate. 2-Hydroxy-5-carboxymethylmuconate semialdehyde + NAD+ + H2O <=> 5-Carboxymethyl-2-hydroxymuconate + NADH + H+ (R04418, EC 1.2.1.60). Catalysed by 5-carboxymethyl-2-hydroxymuconic-semialdehyde dehydrogenase: BKK79_34695.
3) 5-Carboxymethyl-2-hydroxymuconate <=> 5-Carboxy-2-oxohept-3-enedioate (R04379, EC 5.3.3.10). Catalysed by 5-carboxymethyl-2-hydroxymuconate isomerase: BKK79_12865, BKK79_31900, BKK79_34685.
4) 5-Carboxy-2-oxohept-3-enedioate => 2-Hydroxyhepta-2,4-dienedioate. 5-Carboxy-2-oxohept-3-enedioate <=> 2-Hydroxyhepta-2,4-dienedioate + CO2 (R04380, EC 4.1.1.68). Catalysed by 5-oxopent-3-ene-1,2,5-tricarboxylate decarboxylase / 2-hydroxyhepta-2,4-diene-1,7-dioate isomerase: BKK79_34700, BKK79_34705.
5) 2-Hydroxyhepta-2,4-dienedioate <=> 2-Oxohept-3-enedioate. 2-Oxohept-3-enedioate <=> 2-Hydroxyhepta-2,4-dienedioate (R04134, EC 5.3.3.-). Catalysed by 5-oxopent-3-ene-1,2,5-tricarboxylate decarboxylase / 2-hydroxyhepta-2,4-diene-1,7-dioate isomerase: BKK79_34700, BKK79_34705.

[Further reactions]
  3,4-Dihydroxyphenylacetaldehyde => 3,4-Dihydroxyphenylacetate. 3,4-Dihydroxyphenylacetaldehyde + NAD+ + H2O <=> 3,4-Dihydroxyphenylacetate + NADH + H+ (R03300, EC 1.2.1.39). Catalysed by phenylacetaldehyde dehydrogenase: BKK79_28245.
  4-Hydroxyphenylacetaldehyde <=> 4-Hydroxyphenylacetate. 4-Hydroxyphenylacetaldehyde + NAD+ + H2O <=> 4-Hydroxyphenylacetate + NADH + H+ (R02695, EC 1.2.1.39). Catalysed by phenylacetaldehyde dehydrogenase: BKK79_28245.
  2,5-Dihydroxybenzoate => Maleylpyruvate. 2,5-Dihydroxybenzoate + Oxygen <=> Maleylpyruvate (R02656, EC 1.13.11.4). Catalysed by gentisate 1,2-dioxygenase: BKK79_03685, BKK79_26870.
  3-Fumarylpyruvate => Pyruvate + Fumarate. 3-Fumarylpyruvate + H2O <=> Fumarate + Pyruvate (R01085, EC 3.7.1.20). Catalysed by fumarylpyruvate hydrolase: BKK79_03680, BKK79_08735, BKK79_26995.
  4-Hydroxyphenylacetaldehyde => 4-Hydroxyphenylethanol. 4-Hydroxyphenylethanol + NAD+ <=> 4-Hydroxyphenylacetaldehyde + NADH + H+ (R04304, EC 1.1.1.90). Catalysed by aryl-alcohol dehydrogenase: BKK79_30805.
  2-Hydroxyhepta-2,4-dienedioate => 2,4-Dihydroxyhept-2-enedioate. 2-Hydroxyhepta-2,4-dienedioate + H2O <=> 2,4-Dihydroxyhept-2-enedioate (R06897, EC 4.2.1.-). Catalysed by 2-oxo-hept-3-ene-1,7-dioate hydratase: BKK79_34680.
  2,4-Dihydroxyhept-2-enedioate => Succinate semialdehyde. Succinate semialdehyde + Pyruvate <=> 2,4-Dihydroxyhept-2-enedioate (R01647, EC 4.1.2.52). Catalysed by 4-hydroxy-2-oxoheptanedioate aldolase: BKK79_26160, BKK79_34675.
  Succinate semialdehyde => Succinate. Succinate semialdehyde + NAD+ + H2O <=> Succinate + NADH + H+ (R00713, EC 1.2.1.16). Catalysed by succinate-semialdehyde dehydrogenase / glutarate-semialdehyde dehydrogenase: gabD (BKK79_22425), BKK79_23105, gabD (BKK79_25170), gabD (BKK79_26165), BKK79_27490, gabD (BKK79_29750).
  Succinate semialdehyde => Succinate. Succinate semialdehyde + NADP+ + H2O <=> Succinate + NADPH + H+ (R00714, EC 1.2.1.16, 1.2.1.79). Catalysed by succinate-semialdehyde dehydrogenase / glutarate-semialdehyde dehydrogenase: gabD, BKK79_23105, BKK79_27490.
  2-Oxohept-3-enedioate => 2,4-Dihydroxyhept-2-enedioate. 2-Oxohept-3-enedioate + H2O <=> 2,4-Dihydroxyhept-2-enedioate (R04132, EC 4.2.1.-). Catalysed by 2-oxo-hept-3-ene-1,7-dioate hydratase: BKK79_34680.
  (R)-3-(4-Hydroxyphenyl)lactate <=> 3-(4-Hydroxyphenyl)pyruvate. (R)-3-(4-Hydroxyphenyl)lactate + NAD+ <=> 3-(4-Hydroxyphenyl)pyruvate + NADH + H+ (R03337, EC 1.1.1.237). Catalysed by hydroxycarboxylate dehydrogenase B: BKK79_31905.
  (R)-3-(4-Hydroxyphenyl)lactate <=> 3-(4-Hydroxyphenyl)pyruvate. (R)-3-(4-Hydroxyphenyl)lactate + NADP+ <=> 3-(4-Hydroxyphenyl)pyruvate + NADPH + H+ (R03339, EC 1.1.1.237). Catalysed by hydroxycarboxylate dehydrogenase B: BKK79_31905.
  3,4-Dihydroxyphenylethyleneglycol <=> 3,4-Dihydroxymandelaldehyde. 3,4-Dihydroxyphenylethyleneglycol + NAD+ <=> 3,4-Dihydroxymandelaldehyde + NADH + H+ (R04880, EC 1.1.1.1). Catalysed by S-(hydroxymethyl)glutathione dehydrogenase / alcohol dehydrogenase: BKK79_15640, BKK79_23760, BKK79_28790, BKK79_31170; alcohol dehydrogenase, propanol-preferring: BKK79_17655, BKK79_21280, BKK79_22090.

Name of this pathway: Tyrosine metabolism - Cupriavidus sp. USMAA2-4
KEGG pathway cuu00350
Class: Metabolism > Amino acid metabolism

[Modules complete in this genome]
  Tyrosine degradation, tyrosine => homogentisate (M00044)
  Homoprotocatechuate degradation, homoprotocatechuate => 2-oxohept-3-enedioate (M00533)
